Degradation of flavonoids - Klebsiella pneumoniae subsp. pneumoniae KPNIH10
KEGG pathway kpc00946
Organism: Klebsiella pneumoniae subsp. pneumoniae KPNIH10 (Prokaryotes > Bacteria > Enterobacteria > Klebsiella)
Derived from the reference map by orthology, which does not show that the pathway is active here.
Class: Metabolism > Biosynthesis of other secondary metabolites

Reactions:
Daidzin => Daidzein. Daidzin + H2O <=> Daidzein + beta-D-Glucose (R13051, EC 3.2.1.21). Catalysed by beta-glucosidase: KPNIH10_17730.
Genistin => Genistein. Genistin + H2O <=> Genistein + beta-D-Glucose (R13052, EC 3.2.1.21). Catalysed by beta-glucosidase: KPNIH10_17730.
Isoquercitrin => Quercetin. Isoquercitrin + H2O <=> Quercetin + beta-D-Glucose (R13065, EC 3.2.1.21). Catalysed by beta-glucosidase: KPNIH10_17730.
Naringenin 7-O-beta-D-glucoside => Naringenin. Naringenin 7-O-beta-D-glucoside + H2O <=> Naringenin + beta-D-Glucose (R13081, EC 3.2.1.21). Catalysed by beta-glucosidase: KPNIH10_17730.
